Glutathione metabolism in Acinetobacter baumannii AYE
Subsystem of Acinetobacter baumannii AYE_GCF_000069245.1.seed (wupeng1998/PEAR), a genome-scale metabolic model of Acinetobacter baumannii AYE. It holds 5 reactions and 9 genes.
The model file names no subsystems; reactions are grouped by the subsystem or pathway that their identifiers have in BiGG, VMH, KEGG or MetaCyc, so a group may be only a fragment of its pathway.

1. gamma-L-Glutamyl-L-cysteine:glycine ligase (ADP-forming), EC 6.3.2.3
   ATP + Glycine + gamma-Glutamylcysteine → ADP + Phosphate + GSH + H+  (cytosol)
   Genes: gshB [WP_001265491.1]

2. Glutathione:hydrogen-peroxide oxidoreductase, EC 1.11.1.9
   H2O2 + 2 GSH → 2 H2O + Oxidized glutathione  (cytosol)
   Genes: FQU82_RS08940 [WP_000066032.1] or WP_000194680.1

3. glutathione gamma-glutamylaminopeptidase, EC 2.3.2.2, 3.4.19.13
   H2O + GSH ⇌ L-Glutamate + Cys-Gly  (cytosol)
   Genes: WP_001042913.1

4. L-Glutamate:L-cysteine gamma-ligase (ADP-forming), EC 6.3.2.2
   ATP + L-Glutamate + L-Cysteine → ADP + Phosphate + H+ + gamma-Glutamylcysteine  (cytosol)
   Genes: WP_000082281.1

5. L-cysteinylglycine dipeptidase, EC 3.4.11.1, 3.4.11.2, 3.4.11.23
   H2O + Cys-Gly ⇌ Glycine + L-Cysteine  (cytosol)
   Genes: WP_001017234.1 or map [WP_001089491.1] or WP_001202776.1 or WP_000673449.1